Glycolysis/gluconeogenesis in Acinetobacter baumannii AC12
Subsystem of AGORA2 Acinetobacter baumannii AC12, a genome-scale metabolic model of Acinetobacter baumannii AC12, version 2.01. It holds 25 reactions and 37 genes.

- Ethanol + NAD+ <=> Acetaldehyde + H+ + NADH in the cytosol. alcohol dehydrogenase (ethanol) (EC 1.1.1.1, 1.1.1.71), encoded by Acinetobacter_baumannii_AC12__.RAST.CDS.1157 or Acinetobacter_baumannii_AC12__.RAST.CDS.2445 or Acinetobacter_baumannii_AC12__.RAST.CDS.3286 or Acinetobacter_baumannii_AC12__.RAST.CDS.1894 or Acinetobacter_baumannii_AC12__.RAST.CDS.2299 or Acinetobacter_baumannii_AC12__.RAST.CDS.1764.
- Acetaldehyde + H2O + NAD+ => Acetate + 2 H+ + NADH in the cytosol. Aldehyde Dehydrogenase (Acetaldehyde, NAD) (EC 1.2.1.3, 1.2.1.5), encoded by Acinetobacter_baumannii_AC12__.RAST.CDS.2697 or Acinetobacter_baumannii_AC12__.RAST.CDS.3289 or Acinetobacter_baumannii_AC12__.RAST.CDS.3315 or Acinetobacter_baumannii_AC12__.RAST.CDS.2310 or Acinetobacter_baumannii_AC12__.RAST.CDS.1638 or Acinetobacter_baumannii_AC12__.RAST.CDS.571 or Acinetobacter_baumannii_AC12__.RAST.CDS.1707 or Acinetobacter_baumannii_AC12__.RAST.CDS.84.
- Acetate + ATP + CoA => Acetyl-CoA + AMP + Diphosphate in the cytosol. Acetyl Coenzyme A Synthetase (EC 6.2.1.1), encoded by Acinetobacter_baumannii_AC12__.RAST.CDS.1031.
- S-Acetyldihydrolipoamide + CoA <=> Acetyl-CoA + dihydrolipoamide in the cytosol. pyruvate dehydrogenase (dihydrolipoamide) reversible (EC 2.3.1.12), encoded by Acinetobacter_baumannii_AC12__.RAST.CDS.1049 or Acinetobacter_baumannii_AC12__.RAST.CDS.289.
- dihydrolipoamide + NAD+ => H+ + lipoamide + NADH in the cytosol. pyruvate dehydrogenase (dihydrolipoamide dehydrogenase) (EC 1.8.1.4), encoded by Acinetobacter_baumannii_AC12__.RAST.CDS.1971 or Acinetobacter_baumannii_AC12__.RAST.CDS.1745 or Acinetobacter_baumannii_AC12__.RAST.CDS.290.
- Acetaldehyde + Thiamine diphosphate <=> Hydroxy ethyl Thiamin diphosphate in the cytosol. Thiamin diphosphate carboxylase, encoded by Acinetobacter_baumannii_AC12__.RAST.CDS.573.
- D-Glyceraldehyde + H2O + NAD+ => D-glycerate + 2 H+ + NADH in the cytosol. aldehyde dehydrogenase D glyceraldehyde NAD, encoded by Acinetobacter_baumannii_AC12__.RAST.CDS.84 or Acinetobacter_baumannii_AC12__.RAST.CDS.1638 or Acinetobacter_baumannii_AC12__.RAST.CDS.2310 or Acinetobacter_baumannii_AC12__.RAST.CDS.3315 or Acinetobacter_baumannii_AC12__.RAST.CDS.1707 or Acinetobacter_baumannii_AC12__.RAST.CDS.571 or Acinetobacter_baumannii_AC12__.RAST.CDS.2697 or Acinetobacter_baumannii_AC12__.RAST.CDS.3289.
- D-Glycerate 2-phosphate <=> H2O + Phosphoenolpyruvate in the cytosol. Enolase (EC 4.2.1.11), encoded by 1198108.3.2474_3.peg.
- ADP + H+ + Phosphoenolpyruvate => ATP + Pyruvate in the cytosol. Pyruvate Kinase (EC 2.7.1.40), no gene assigned.
- L-lactate + NAD+ <=> H+ + NADH + Pyruvate in the cytosol. L-Lactate Dehydrogenase (EC 1.1.1.27), encoded by Acinetobacter_baumannii_AC12__.RAST.CDS.638.
- ATP + H2O + Pyruvate => AMP + 2 H+ + Phosphoenolpyruvate + phosphate in the cytosol. phosphoenolpyruvate synthase (EC 2.7.9.2), encoded by Acinetobacter_baumannii_AC12__.RAST.CDS.2995.
- ATP + D-Fructose 1-phosphate => ADP + D-Fructose 1,6-bisphosphate + H+ in the cytosol. fructose-1-phosphate kinase (EC 2.7.1.56), encoded by unknown gene and Acinetobacter_baumannii_AC12__.RAST.CDS.914.
- D-Fructose 1,6-bisphosphate <=> Dihydroxyacetone phosphate + Glyceraldehyde 3-phosphate in the cytosol. Fructose-Bisphosphate Aldolase (EC 4.1.2.13), encoded by 1198108.3.1589_5.peg.
- Dihydroxyacetone phosphate <=> Glyceraldehyde 3-phosphate in the cytosol. Triose-Phosphate Isomerase (EC 5.3.1.1), encoded by 1198108.3.1687_45.peg.
- Glyceraldehyde 3-phosphate + NAD+ + phosphate <=> 3-Phospho-D-glyceroyl phosphate + H+ + NADH in the cytosol. Glyceraldehyde-3-Phosphate Dehydrogenase (EC 1.2.1.12, 1.2.1.59), encoded by 1198108.3.157_13.peg or 1198108.3.320_11.peg.
- Glyceraldehyde 3-phosphate + NADP+ + phosphate <=> 3-Phospho-D-glyceroyl phosphate + H+ + NADPH in the cytosol. D-Glyceraldehyde-3-phosphate:NADP+ oxidoreductase(phosphorylating) (EC 1.2.1.13, 1.2.1.59), encoded by 1198108.3.157_13.peg or 1198108.3.1820_15.peg.
- 3-Phospho-D-glycerate + ATP <=> 3-Phospho-D-glyceroyl phosphate + ADP in the cytosol. Phosphoglycerate Kinase (EC 2.7.2.3), encoded by 1198108.3.1591_30.peg.
- D-Fructose 1,6-bisphosphate + H2O => D-Fructose 6-phosphate + phosphate in the cytosol. Fructose-Bisphosphatase (EC 3.1.3.11), encoded by 1198108.3.1881_8.peg.
- beta-D-glucose 6-phosphate <=> D-Fructose 6-phosphate in the cytosol. beta-D-Glucose 6-phosphate ketol-isomerase (EC 5.3.1.9), encoded by Acinetobacter_baumannii_AC12__.RAST.CDS.632.
- D-Glucose 6-phosphate <=> D-Fructose 6-phosphate in the cytosol. Glucose-6-Phosphate Isomerase (EC 5.3.1.9), encoded by 1198108.3.263_27.peg.
- GTP + Oxaloacetate => CO2 + GDP + Phosphoenolpyruvate in the cytosol. Phosphoenolpyruvate Carboxykinase (GTP) (EC 4.1.1.32), encoded by 1198108.3.3207_21.peg.
- ATP + D-Tagatose 6-phosphate => ADP + H+ + D-Tagatose 1,6-biphosphate in the cytosol. Phosphofructokinase (EC 2.7.1.11), encoded by unknown gene and Acinetobacter_baumannii_AC12__.RAST.CDS.914.
- D-Glycerate 2-phosphate <=> 3-Phospho-D-glycerate in the cytosol. Phosphoglycerate Mutase (EC 5.4.2.1, 5.4.2.11, 5.4.2.12), encoded by 1198108.3.2334_34.peg.
- D-Glucose 1-phosphate <=> D-Glucose 6-phosphate in the cytosol. Phosphoglucomutase (EC 5.4.2.2, 5.4.2.5, 5.4.2.8), encoded by Acinetobacter_baumannii_AC12__.RAST.CDS.1447.
- D-Glucose 6-phosphate <=> beta-D-glucose 6-phosphate in the cytosol. alpha-D-Glucose 6-phosphate ketol-isomerase (EC 5.3.1.9), encoded by Acinetobacter_baumannii_AC12__.RAST.CDS.632.

Genes: Acinetobacter_baumannii_AC12__.RAST.CDS.1031, Acinetobacter_baumannii_AC12__.RAST.CDS.1157, Acinetobacter_baumannii_AC12__.RAST.CDS.2445, Acinetobacter_baumannii_AC12__.RAST.CDS.3286, Acinetobacter_baumannii_AC12__.RAST.CDS.1894, Acinetobacter_baumannii_AC12__.RAST.CDS.2299, Acinetobacter_baumannii_AC12__.RAST.CDS.1764, Acinetobacter_baumannii_AC12__.RAST.CDS.2697, Acinetobacter_baumannii_AC12__.RAST.CDS.3289, Acinetobacter_baumannii_AC12__.RAST.CDS.3315, Acinetobacter_baumannii_AC12__.RAST.CDS.2310, Acinetobacter_baumannii_AC12__.RAST.CDS.1638, Acinetobacter_baumannii_AC12__.RAST.CDS.571, Acinetobacter_baumannii_AC12__.RAST.CDS.1707, Acinetobacter_baumannii_AC12__.RAST.CDS.84, 1198108.3.2474_3.peg, 1198108.3.1589_5.peg, 1198108.3.1881_8.peg, Acinetobacter_baumannii_AC12__.RAST.CDS.914, Acinetobacter_baumannii_AC12__.RAST.CDS.632, 1198108.3.157_13.peg, 1198108.3.320_11.peg, 1198108.3.1820_15.peg, Acinetobacter_baumannii_AC12__.RAST.CDS.638, Acinetobacter_baumannii_AC12__.RAST.CDS.1049, Acinetobacter_baumannii_AC12__.RAST.CDS.289, Acinetobacter_baumannii_AC12__.RAST.CDS.1971, Acinetobacter_baumannii_AC12__.RAST.CDS.1745, Acinetobacter_baumannii_AC12__.RAST.CDS.290, 1198108.3.3207_21.peg, 1198108.3.263_27.peg, 1198108.3.1591_30.peg, 1198108.3.2334_34.peg, Acinetobacter_baumannii_AC12__.RAST.CDS.1447, Acinetobacter_baumannii_AC12__.RAST.CDS.2995, Acinetobacter_baumannii_AC12__.RAST.CDS.573, 1198108.3.1687_45.peg